Cardiolipin Biosynthesis CL(18:1(11Z)/22:5(7Z,10Z,13Z,16Z,19Z)/22:5(7Z,10Z,13Z,16Z,19Z)/22:5(4Z,7Z,10Z,13Z,16Z)) (SMP0070740, PW071756)

Organism: Mus musculus
Category: Metabolic

Description:
Cardiolipin (CL) is an important component of the inner mitochondrial membrane where it constitutes about 20% of the total lipid composition. It is essential for the optimal function of numerous enzymes that are involved in mitochondrial energy metabolism (Wikipedia). Cardiolipin biosynthesis occurs mainly in the mitochondria, but there also exists an alternative synthesis route for CDP-diacylglycerol that takes place in the endoplasmic reticulum. This second route may supplement this pathway. All membrane-localized enzymes are coloured dark green in the image. First, dihydroxyacetone phosphate (or glycerone phosphate) from glycolysis is used by the cytosolic enzyme glycerol-3-phosphate dehydrogenase [NAD(+)] to synthesize sn-glycerol 3-phosphate. Second, the mitochondrial outer membrane enzyme glycerol-3-phosphate acyltransferase esterifies an acyl-group to the sn-1 position of sn-glycerol 3-phosphate to form 1-acyl-sn-glycerol 3-phosphate (lysophosphatidic acid or LPA). Third, the enzyme 1-acyl-sn-glycerol-3-phosphate acyltransferase converts LPA into phosphatidic acid (PA or 1,2-diacyl-sn-glycerol 3-phosphate) by esterifying an acyl-group to the sn-2 position of the glycerol backbone. PA is then transferred to the inner mitochondrial membrane to continue cardiolipin synthesis. Fourth, magnesium-dependent phosphatidate cytidylyltransferase catalyzes the conversion of PA into CDP-diacylglycerol. Fifth, CDP-diacylglycerol--glycerol-3-phosphate 3-phosphatidyltransferase synthesizes phosphatidylglycerophosphate (PGP). Sixth, phosphatidylglycerophosphatase and protein-tyrosine phosphatase dephosphorylates PGP to form phosphatidylglycerol (PG). Last, cardiolipin synthase catalyzes the synthesis of cardiolipin by transferring a phosphatidyl group from a second CDP-diacylglycerol to PG. It requires a divalent metal cation cofactor.

Reactions and transport:
1. NADH + Dihydroxyacetone phosphate + Hydrogen Ion => NAD + Glycerol 3-phosphate; catalyst: Glycerol-3-phosphate dehydrogenase [NAD(+)], cytoplasmic (Gpd1)
2. Glycerol 3-phosphate + cis-Vaccenoyl-CoA => Coenzyme A + LPA(18:1(11Z)/0:0); catalyst: Glycerol-3-phosphate acyltransferase 1, mitochondrial (Gpam)
3. Clupanodonoyl-CoA + LPA(18:1(11Z)/0:0) => Coenzyme A + PA(18:1(11Z)/22:5(7Z,10Z,13Z,16Z,19Z)); catalyst: 1-acyl-sn-glycerol-3-phosphate acyltransferase epsilon (Agpat5)
4. Transport: PA(18:1(11Z)/22:5(7Z,10Z,13Z,16Z,19Z)) [Mitochondrial Outer Membrane] => PA(18:1(11Z)/22:5(7Z,10Z,13Z,16Z,19Z)) [Mitochondrial Inner Membrane]
5. Cytidine triphosphate + PA(18:1(11Z)/22:5(7Z,10Z,13Z,16Z,19Z)) => CDP-DG(18:1(11Z)/22:5(7Z,10Z,13Z,16Z,19Z)) + Pyrophosphate; catalyst: Phosphatidate cytidylyltransferase 2 (Cds2); EC 2.7.7.41
6. CDP-DG(18:1(11Z)/22:5(7Z,10Z,13Z,16Z,19Z)) + Glycerol 3-phosphate => Cytidine monophosphate + PGP(18:1(11Z)/22:5(7Z,10Z,13Z,16Z,19Z)); catalyst: CDP-diacylglycerol--glycerol-3-phosphate 3-phosphatidyltransferase, mitochondrial (Pgs1); EC 2.7.8.5
7. Water + PGP(18:1(11Z)/22:5(7Z,10Z,13Z,16Z,19Z)) => Phosphate + PG(18:1(11Z)/22:5(7Z,10Z,13Z,16Z,19Z)); catalyst: Phosphatidylglycerophosphatase and protein-tyrosine phosphatase 1 (Ptpmt1)
8. CDP-DG(22:5(7Z,10Z,13Z,16Z,19Z)/22:5(4Z,7Z,10Z,13Z,16Z)) + PG(18:1(11Z)/22:5(7Z,10Z,13Z,16Z,19Z)) => Cytidine monophosphate + CL(18:1(11Z)/22:5(7Z,10Z,13Z,16Z,19Z)/22:5(7Z,10Z,13Z,16Z,19Z)/22:5(4Z,7Z,10Z,13Z,16Z)); catalyst: Cardiolipin synthase (CMP-forming) (Crls1)

Linked pathways:
Glycolysis via Dihydroxyacetone phosphate

Proteins:
Glycerol-3-phosphate acyltransferase 1, mitochondrial (Gpam, Q61586); Phosphatidylglycerophosphatase and protein-tyrosine phosphatase 1 (Ptpmt1, Q66GT5); CDP-diacylglycerol--glycerol-3-phosphate 3-phosphatidyltransferase, mitochondrial (Pgs1, Q8BHF7); Phosphatidate cytidylyltransferase 2 (Cds2, Q99L43); 1-acyl-sn-glycerol-3-phosphate acyltransferase epsilon (Agpat5, Q9D1E8); Cardiolipin synthase (CMP-forming) (Crls1, Q80ZM8); Glycerol-3-phosphate dehydrogenase [NAD(+)], cytoplasmic (Gpd1, P13707)

Metabolites:
CDP-DG(18:1(11Z)/22:5(7Z,10Z,13Z,16Z,19Z)); CDP-DG(22:5(7Z,10Z,13Z,16Z,19Z)/22:5(4Z,7Z,10Z,13Z,16Z)); CL(18:1(11Z)/22:5(7Z,10Z,13Z,16Z,19Z)/22:5(7Z,10Z,13Z,16Z,19Z)/22:5(4Z,7Z,10Z,13Z,16Z)); Clupanodonoyl-CoA; Coenzyme A; Cytidine monophosphate; Cytidine triphosphate; Dihydroxyacetone phosphate; Glycerol 3-phosphate; Hydrogen Ion; LPA(18:1(11Z)/0:0); NAD; NADH; PA(18:1(11Z)/22:5(7Z,10Z,13Z,16Z,19Z)); PG(18:1(11Z)/22:5(7Z,10Z,13Z,16Z,19Z)); PGP(18:1(11Z)/22:5(7Z,10Z,13Z,16Z,19Z)); Phosphate; Pyrophosphate; Water; cis-Vaccenoyl-CoA